One subsystem of Core39765.1 SEED model (ModelSEED/ProjectNotebooks), a genome-scale metabolic model of Hydrogenovibrio crunogenus: 6 reactions and 5 genes.

reaction | equation | compartment | EC | gene rule | PMID
beta-D-Glucose 6-phosphate ketol-isomerase | beta-D-Glucose 6-phosphate <-> D-fructose-6-phosphate | cytosol | 5.3.1.9 | peg.891 | -
D-Glucose-6-phosphate ketol-isomerase | D-glucose-6-phosphate <-> D-fructose-6-phosphate | cytosol | 5.3.1.9 | peg.891 | -
L-Glutamine:D-fructose-6-phosphate aminotransferase (hexose | L-Glutamine + D-fructose-6-phosphate <-> L-Glutamate + D-Glucosamine phosphate | cytosol | 2.6.1.16 | peg.314 | -
D-Glucose-6-phosphate:NADP+ 1-oxoreductase | NADP + D-glucose-6-phosphate <-> NADPH + H+ + 6-phospho-D-glucono-1-5-lactone | cytosol | 1.1.1.49 | peg.561 | -
6-Phospho-D-glucono-1,5-lactone lactonohydrolase | H2O + 6-phospho-D-glucono-1-5-lactone <-> H+ + 6-Phospho-D-gluconate | cytosol | 3.1.1.31 | peg.560 | -
6-Phospho-D-gluconate:NADP+ 2-oxidoreductase (decarboxylating) | NADP + 6-Phospho-D-gluconate -> NADPH + CO2 + D-Ribulose5-phosphate | cytosol | 1.1.1.44 | peg.562 | -

Genes: peg.891, peg.561, peg.562, peg.314, peg.560

Subsystem: Formaldehyde assimilation: Ribulose monophosphate pathway